1A01 (sirno/niche_expansion_data): Carbohydrates and related molecules
Organism: an organism or community that the file does not name
5 reactions and 5 genes.
The model file names no subsystems; reactions are grouped by the subsystem or pathway that their identifiers have in BiGG, VMH, KEGG or MetaCyc, so a group may be only a fragment of its pathway.

reaction | equation | compartment | EC | gene rule | PMID
AAMYL_1: Alpha amylase | Starch => Dextrin | extracellular space | 3.2.1.1 | SEED_fig_666_1450_peg_3367 | -
FORAMD | H2O + Formamide => Formate + Ammonium | cytosol | 3.5.1.49 | SEED_fig_666_1450_peg_4337 | -
GLXCBL: Glyoxalate carboligase | 2 Glyoxylate + H+ => CO2 + 2 Hydroxy 3 oxopropanoate | cytosol | 4.1.1.47 | - | -
HOXPRx: 2 hydroxy 3 oxopropionate reductase  NAD | (R)-Glycerate + Nicotinamide adenine dinucleotide <=> H+ + Nicotinamide adenine dinucleotide - reduced + 2 Hydroxy 3 oxopropanoate | cytosol | 1.1.1, 1.1.1.60 | SEED_fig_666_1450_peg_3743 | -
S6PG: Salicin 6 phosphate glucohydrolase | H2O + Salicin 6-phosphate => D-Glucose 6-phosphate + 2 Hydroxymethyl phenol | cytosol | 3.2.1.86 | SEED_fig_666_1450_peg_4316 or SEED_fig_666_1450_peg_770 | -